Cardiolipin Biosynthesis CL(i-15:0/i-15:0/19:0/i-24:0) (PW599698)

Organism: Bos taurus
Category: Metabolic
Propagated by homology from PW451056

Summary
Cardiolipin (CL) is an important component of the inner mitochondrial membrane where it constitutes about 20% of the total lipid composition. It is essential for the optimal function of numerous enzymes that are involved in mitochondrial energy metabolism (Wikipedia). Cardiolipin biosynthesis occurs mainly in the mitochondria, but there also exists an alternative synthesis route for CDP-diacylglycerol that takes place in the endoplasmic reticulum. This second route may supplement this pathway. All membrane-localized enzymes are coloured dark green in the image. First, dihydroxyacetone phosphate (or glycerone phosphate) from glycolysis is used by the cytosolic enzyme glycerol-3-phosphate dehydrogenase [NAD(+)] to synthesize sn-glycerol 3-phosphate. Second, the mitochondrial outer membrane enzyme glycerol-3-phosphate acyltransferase esterifies an acyl-group to the sn-1 position of sn-glycerol 3-phosphate to form 1-acyl-sn-glycerol 3-phosphate (lysophosphatidic acid or LPA). Third, the enzyme 1-acyl-sn-glycerol-3-phosphate acyltransferase converts LPA into phosphatidic acid (PA or 1,2-diacyl-sn-glycerol 3-phosphate) by esterifying an acyl-group to the sn-2 position of the glycerol backbone. PA is then transferred to the inner mitochondrial membrane to continue cardiolipin synthesis. Fourth, magnesium-dependent phosphatidate cytidylyltransferase catalyzes the conversion of PA into CDP-diacylglycerol. Fifth, CDP-diacylglycerol--glycerol-3-phosphate 3-phosphatidyltransferase synthesizes phosphatidylglycerophosphate (PGP). Sixth, phosphatidylglycerophosphatase and protein-tyrosine phosphatase dephosphorylates PGP to form phosphatidylglycerol (PG). Last, cardiolipin synthase catalyzes the synthesis of cardiolipin by transferring a phosphatidyl group from a second CDP-diacylglycerol to PG. It requires a divalent metal cation cofactor.

Reactions among these elements
1. Dihydroxyacetone phosphate + NADH => Glycerol 3-phosphate + NAD; catalysed by Glycerol-3-phosphate dehydrogenase [NAD(+)], cytoplasmic (GPD1)
2. Isopentadecanoyl-CoA + Glycerol 3-phosphate => Coenzyme A + LysoPA(i-15:0/0:0); catalysed by Glycerol-3-phosphate acyltransferase

Proteins
Glycerol-3-phosphate dehydrogenase [NAD(+)], cytoplasmic (GPD1, Q5EA88); Glycerol-3-phosphate dehydrogenase [NAD(+)], cytoplasmic (GPD1, Q2HJE6); Phosphatidate cytidylyltransferase 2 (CDS2, A0JNC1); CDP-diacylglycerol--glycerol-3-phosphate 3-phosphatidyltransferase, mitochondrial (PGS1, Q2KJ28); Glycerol-3-phosphate acyltransferase; 1-Acyl-sn-glycerol-3-phosphate acyltransferase epsilon; Phosphatidylglycerophosphatase and protein-tyrosine phosphatase 1; Cardiolipin synthase

Genes in the diagram
GPAM, AGPAT4, PTPMT1, CRLS1

Metabolites
CDP-DG(i-15:0/i-15:0); Coenzyme A; Cytidine monophosphate; Cytidine triphosphate; Dihydroxyacetone phosphate; Glycerol 3-phosphate; Hydrogen Ion; Isopentadecanoyl-CoA; LysoPA(i-15:0/0:0); NAD; NADH; PA(i-15:0/i-15:0); PG(16:0/16:0); Phosphate; Pyrophosphate; Water